Pathway: Metabolic pathways - Halorubrum trapanicum MBLA0071
KEGG pathway htp01100
Organism: Halorubrum trapanicum MBLA0071
The steps and any description are KEGG's general ones. This genome's genes are matched to them by orthology.
Only part of this genome's gene assignments is listed here.
Class: Pathway map

Reactions:
  Succinate <=> Succinyl-CoA. ATP + Succinate + CoA <=> ADP + Orthophosphate + Succinyl-CoA (R00405, EC 6.2.1.5). Catalysed by succinyl-CoA synthetase alpha subunit: sucD (ACOZ36_06255); succinyl-CoA synthetase beta subunit: sucC (ACOZ36_06260).
  D-Glyceraldehyde 3-phosphate <=> Glycerone phosphate (R01015, EC 5.3.1.1). Catalysed by triosephosphate isomerase (TIM): tpiA (ACOZ36_03910).
  5'-Phosphoribosyl-N-formylglycinamide <=> 2-(Formamido)-N1-(5'-phosphoribosyl)acetamidine. ATP + 5'-Phosphoribosyl-N-formylglycinamide + L-Glutamine + H2O <=> ADP + Orthophosphate + 2-(Formamido)-N1-(5'-phosphoribosyl)acetamidine + L-Glutamate (R04463, EC 6.3.5.3). Catalysed by phosphoribosylformylglycinamidine synthase subunit PurL: purL (ACOZ36_01470).
  2-(Formamido)-N1-(5'-phosphoribosyl)acetamidine <=> Aminoimidazole ribotide. ATP + 2-(Formamido)-N1-(5'-phosphoribosyl)acetamidine <=> ADP + Orthophosphate + Aminoimidazole ribotide (R04208, EC 6.3.3.1). Catalysed by phosphoribosylformylglycinamidine cyclo-ligase: purM (ACOZ36_03360).
  (R)-Mevalonate <=> (R)-5-Phosphomevalonate. ATP + (R)-Mevalonate <=> ADP + (R)-5-Phosphomevalonate (R02245, EC 2.7.1.36). Catalysed by mevalonate kinase: mvk (ACOZ36_08110).
  Phosphoenolpyruvate <=> Pyruvate. ATP + Pyruvate <=> ADP + Phosphoenolpyruvate (R00200, EC 2.7.1.40). Catalysed by pyruvate kinase: pyk (ACOZ36_01935).
  L-Glutamyl-tRNA(Glu) <=> (S)-4-Amino-5-oxopentanoate. L-Glutamyl-tRNA(Glu) + NADPH + H+ <=> (S)-4-Amino-5-oxopentanoate + tRNA(Glu) + NADP+ (R04109, EC 1.2.1.70). Catalysed by glutamyl-tRNA reductase: hemA (ACOZ36_04650).
  Glycine <=> Ammonia. Glycine + Tetrahydrofolate + NAD+ <=> 5,10-Methylenetetrahydrofolate + Ammonia + CO2 + NADH + H+ (R01221, EC 1.4.1.27). Catalysed by dihydrolipoyl dehydrogenase: lpdA (ACOZ36_14055).
  Thiamin monophosphate <=> Thiamin diphosphate. ATP + Thiamin monophosphate <=> ADP + Thiamin diphosphate (R00617, EC 2.7.4.16). Catalysed by thiamine-monophosphate kinase: thiL (ACOZ36_07810).
  (2S,4S)-4-Hydroxy-2,3,4,5-tetrahydrodipicolinate <=> 2,3,4,5-Tetrahydrodipicolinate. 2,3,4,5-Tetrahydrodipicolinate + NAD+ + H2O <=> (2S,4S)-4-Hydroxy-2,3,4,5-tetrahydrodipicolinate + NADH + H+ (R04198, EC 1.17.1.8). Catalysed by 4-hydroxy-tetrahydrodipicolinate reductase: dapB (ACOZ36_03785).
  (2S,4S)-4-Hydroxy-2,3,4,5-tetrahydrodipicolinate <=> 2,3,4,5-Tetrahydrodipicolinate. 2,3,4,5-Tetrahydrodipicolinate + NADP+ + H2O <=> (2S,4S)-4-Hydroxy-2,3,4,5-tetrahydrodipicolinate + NADPH + H+ (R04199, EC 1.17.1.8). Catalysed by 4-hydroxy-tetrahydrodipicolinate reductase: dapB.
  Enzyme N6-(dihydrolipoyl)lysine <=> Enzyme N6-(lipoyl)lysine. Enzyme N6-(dihydrolipoyl)lysine + NAD+ <=> Enzyme N6-(lipoyl)lysine + NADH + H+ (R07618, EC 1.8.1.4). Catalysed by dihydrolipoyl dehydrogenase: lpdA.
  Coenzyme M 7-mercaptoheptanoylthreonine-phosphate heterodisulfide <=> Coenzyme B + Coenzyme M. Coenzyme B + Coenzyme M + 2 Reduced ferredoxin + 2 CO2 + 2 H+ <=> Coenzyme M 7-mercaptoheptanoylthreonine-phosphate heterodisulfide + 2 Oxidized ferredoxin + 2 Formate (R11944, EC 1.8.98.6). Catalysed by formate dehydrogenase (coenzyme F420) alpha subunit: fdhF (ACOZ36_08050).
  Orotate + 5-Phospho-alpha-D-ribose 1-diphosphate <=> Orotidine 5'-phosphate. Orotidine 5'-phosphate + Diphosphate <=> Orotate + 5-Phospho-alpha-D-ribose 1-diphosphate (R01870, EC 2.4.2.10). Catalysed by orotate phosphoribosyltransferase: pyrE (ACOZ36_00650).
  (2S)-Lactyl-2-diphospho-5'-guanosine + 7,8-Didemethyl-8-hydroxy-5-deazariboflavin <=> Coenzyme F420-0. 7,8-Didemethyl-8-hydroxy-5-deazariboflavin + (2S)-Lactyl-2-diphospho-5'-guanosine <=> Coenzyme F420-0 + GMP (R09398, EC 2.7.8.28). Catalysed by LPPG:FO 2-phospho-L-lactate transferase: cofD (ACOZ36_11145).
  L-Threonine <=> 2-Oxobutanoate. L-Threonine <=> 2-Oxobutanoate + Ammonia (R00996, EC 4.3.1.19). Catalysed by threonine dehydratase: ilvA (ACOZ36_00215), ilvA (ACOZ36_00960).
  dTMP <=> dTDP. ATP + dTMP <=> ADP + dTDP (R02094, EC 2.7.4.9). Catalysed by dTMP kinase: tmk (ACOZ36_08615).
  L-Tyrosine <=> Tyramine. L-Tyrosine <=> Tyramine + CO2 (R00736, EC 4.1.1.25). Catalysed by tyrosine decarboxylase / aspartate 1-decarboxylase: mfnA (ACOZ36_02045).
  L-Aspartate <=> beta-Alanine. L-Aspartate <=> beta-Alanine + CO2 (R00489, EC 4.1.1.11). Catalysed by tyrosine decarboxylase / aspartate 1-decarboxylase: mfnA.
  GTP <=> (8S)-3',8-Cyclo-7,8-dihydroguanosine 5'-triphosphate. GTP + S-Adenosyl-L-methionine + Reduced acceptor <=> (8S)-3',8-Cyclo-7,8-dihydroguanosine 5'-triphosphate + 5'-Deoxyadenosine + L-Methionine + Acceptor (R09394, EC 4.1.99.22). Catalysed by GTP 3',8-cyclase: moaA (ACOZ36_08705).
  L-Serine <=> Pyruvate. L-Serine <=> Pyruvate + Ammonia (R00220, EC 4.3.1.19). Catalysed by threonine dehydratase: ilvA.
  Dihydrolipoylprotein <=> Lipoylprotein. Dihydrolipoylprotein + NAD+ <=> Lipoylprotein + NADH + H+ (R03815, EC 1.8.1.4). Catalysed by dihydrolipoyl dehydrogenase: lpdA.
  O-Phospho-L-serine <=> L-Serine. O-Phospho-L-serine + H2O <=> L-Serine + Orthophosphate (R00582, EC 3.1.3.3). Catalysed by phosphoserine phosphatase: serB (ACOZ36_12820).
  Starch <=> D-Glucose 1-phosphate. Starch + Orthophosphate <=> Amylose + D-Glucose 1-phosphate (R02111, EC 2.4.1.1). Catalysed by 4-alpha-glucanotransferase: malQ (ACOZ36_06935).
  Ubiquinone + NADH + H+ => Ubiquinol + NAD+. Ubiquinone + NADH + H+ + 4 H+ <=> Ubiquinol + NAD+ + 4 H+ (R11945, EC 7.1.1.2). Catalysed by NADH-quinone oxidoreductase subunit L: nuoL (ACOZ36_02500).
  D-Ribose 5-phosphate + D-Glyceraldehyde 3-phosphate + L-Glutamine <=> Pyridoxal phosphate. D-Ribose 5-phosphate + D-Glyceraldehyde 3-phosphate + L-Glutamine <=> Pyridoxal phosphate + L-Glutamate + 3 H2O + Orthophosphate (R10089, EC 4.3.3.6). Catalysed by pyridoxal 5'-phosphate synthase pdxS subunit: pdxS (ACOZ36_09785).
  2-Oxoadipate <=> Glutaryl-CoA. 2-Oxoadipate + CoA + NAD+ <=> Glutaryl-CoA + CO2 + NADH + H+ (R01933, EC 1.2.1.-). Catalysed by dihydrolipoyl dehydrogenase: lpdA.
  Pyruvate <=> Acetyl-CoA. Pyruvate + CoA + NAD+ <=> Acetyl-CoA + CO2 + NADH + H+ (R00209, EC 1.2.1.104). Catalysed by dihydrolipoyl dehydrogenase: lpdA.
  Phosphoenolpyruvate <=> Pyruvate. Nucleoside triphosphate + Pyruvate <=> NDP + Phosphoenolpyruvate (R02320, EC 2.7.1.40). Catalysed by pyruvate kinase: pyk.
  Enolpyruvoyl-2-diphospho-5'-guanosine <=> Dehydro coenzyme F420-0. Enolpyruvoyl-2-diphospho-5'-guanosine + 7,8-Didemethyl-8-hydroxy-5-deazariboflavin <=> GMP + Dehydro coenzyme F420-0 (R12648, EC 2.7.8.28). Catalysed by LPPG:FO 2-phospho-L-lactate transferase: cofD.
  2-Oxoglutarate <=> Succinyl-CoA. 2-Oxoglutarate + CoA + NAD+ <=> Succinyl-CoA + CO2 + NADH + H+ (R08549, EC 1.2.1.105). Catalysed by dihydrolipoyl dehydrogenase: lpdA.
  Itaconate <=> Itaconyl-CoA. ATP + Itaconate + CoA <=> ADP + Orthophosphate + Itaconyl-CoA (R02404, EC 6.2.1.5). Catalysed by succinyl-CoA synthetase alpha subunit: sucD; succinyl-CoA synthetase beta subunit: sucC.
  GDP <=> GTP. GTP + Pyruvate <=> GDP + Phosphoenolpyruvate (R00430, EC 2.7.1.40). Catalysed by pyruvate kinase: pyk.
  AMP <=> Adenine. AMP + Diphosphate <=> Adenine + 5-Phospho-alpha-D-ribose 1-diphosphate (R00190, EC 2.4.2.7). Catalysed by adenine phosphoribosyltransferase: hpt (ACOZ36_04885).
  dATP <=> dADP. dATP + Pyruvate <=> dADP + Phosphoenolpyruvate (R01138, EC 2.7.1.40). Catalysed by pyruvate kinase: pyk.
  1-(5'-Phosphoribosyl)-5-amino-4-imidazolecarboxamide <=> 5-Amino-4-imidazolecarboxyamide. 1-(5'-Phosphoribosyl)-5-amino-4-imidazolecarboxamide + Diphosphate <=> 5-Amino-4-imidazolecarboxyamide + 5-Phospho-alpha-D-ribose 1-diphosphate (R04378, EC 2.4.2.7). Catalysed by adenine phosphoribosyltransferase: hpt.
  CMP <=> Cytidine. ATP + Cytidine <=> ADP + CMP (R00513, EC 2.7.1.48). Catalysed by uridine kinase: udk (ACOZ36_07485).
  CMP <=> Cytidine. UTP + Cytidine <=> UDP + CMP (R00516). Catalysed by uridine kinase: udk.
  CMP <=> Cytidine. GTP + Cytidine <=> GDP + CMP (R00517, EC 2.7.1.48). Catalysed by uridine kinase: udk.
  CMP <=> Cytidine. dATP + Cytidine <=> dADP + CMP (R01548). Catalysed by uridine kinase: udk.
  CMP <=> Cytidine. dGTP + Cytidine <=> dGDP + CMP (R02091). Catalysed by uridine kinase: udk.
  CMP <=> Cytidine. dCTP + Cytidine <=> dCDP + CMP (R02371). Catalysed by uridine kinase: udk.
  CMP <=> Cytidine. dUTP + Cytidine <=> dUDP + CMP (R02372). Catalysed by uridine kinase: udk.
  dUDP <=> dUMP. ATP + dUMP <=> ADP + dUDP (R02098, EC 2.7.4.9). Catalysed by dTMP kinase: tmk.
  UMP <=> Uridine. UTP + Uridine <=> UDP + UMP (R00967). Catalysed by uridine kinase: udk.
  UMP <=> Uridine. GTP + Uridine <=> GDP + UMP (R00968, EC 2.7.1.48). Catalysed by uridine kinase: udk.
  UMP <=> Uridine. ITP + Uridine <=> IDP + UMP (R00970). Catalysed by uridine kinase: udk.
  UMP <=> Uridine. dGTP + Uridine <=> dGDP + UMP (R01880). Catalysed by uridine kinase: udk.
  UMP <=> Uridine. dTTP + Uridine <=> dTDP + UMP (R02097). Catalysed by uridine kinase: udk.
  UMP <=> Uridine. dCTP + Uridine <=> dCDP + UMP (R02327). Catalysed by uridine kinase: udk.
  UMP <=> Uridine. dUTP + Uridine <=> dUDP + UMP (R02332). Catalysed by uridine kinase: udk.
  dGDP <=> dGTP. dGTP + Pyruvate <=> dGDP + Phosphoenolpyruvate (R01858, EC 2.7.1.40). Catalysed by pyruvate kinase: pyk.
  Formate <=> CO2. Formate + Coenzyme F420 <=> CO2 + Reduced coenzyme F420 (R10797, EC 1.17.98.3). Catalysed by formate dehydrogenase (coenzyme F420) alpha subunit: fdhF.
  Maltose <=> D-Glucose. Amylose + n D-Glucose <=> n Maltose (R05196, EC 2.4.1.25). Catalysed by 4-alpha-glucanotransferase: malQ.
  sn-Glycerol 3-phosphate <=> Glycerol. ATP + Glycerol <=> ADP + sn-Glycerol 3-phosphate (R00847, EC 2.7.1.30). Catalysed by glycerol kinase: glpK (ACOZ36_03460).
  Glutaminyl-tRNA <=> L-Glutamyl-tRNA(Gln). Glutaminyl-tRNA + L-Glutamate + Orthophosphate + ADP <=> L-Glutamyl-tRNA(Gln) + L-Glutamine + ATP + H2O (R03905, EC 6.3.5.7). Catalysed by aspartyl-tRNA(Asn)/glutamyl-tRNA(Gln) amidotransferase subunit B: gatB (ACOZ36_00660); glutamyl-tRNA(Gln) amidotransferase subunit E: gatE (ACOZ36_06790).

Modules complete in this genome:
  De novo purine biosynthesis, PRPP + glutamine => IMP (M00048)
  C5 isoprenoid biosynthesis, mevalonate pathway, archaea (M00849)
